A KEGG organism pathway
Organism: Pseudomonas mandelii (Prokaryotes > Bacteria > other Gammaproteobacteria > Pseudomonas) (part 7 of 10)
The steps and any description are KEGG's general ones. This genome's genes are matched to them by orthology.

[Further reactions]
Palmitoyl-CoA <=> 3-Dehydrosphinganine. Palmitoyl-CoA + L-Serine <=> 3-Dehydrosphinganine + CoA + CO2 (R01281, EC 2.3.1.50). Catalysed by serine palmitoyltransferase: OU5_1602.
5-Carboxymethyl-2-hydroxymuconate <=> 5-Carboxy-2-oxohept-3-enedioate (R04379, EC 5.3.3.10). Catalysed by 5-carboxymethyl-2-hydroxymuconate isomerase: OU5_1966.
Acetoacetate <=> (R)-3-Hydroxybutanoate. (R)-3-Hydroxybutanoate + NAD+ <=> Acetoacetate + NADH + H+ (R01361, EC 1.1.1.30). Catalysed by 3-hydroxybutyrate dehydrogenase: OU5_0110.
1-Dephospho-KDO2-lipid A <=> 1-PEtN-KDO2-lipid A. Phosphatidylethanolamine + 1-Dephospho-KDO2-lipid A <=> Diacylglycerol + 1-PEtN-KDO2-lipid A (R12202, EC 2.7.8.43). Catalysed by lipid A ethanolaminephosphotransferase: OU5_1962.
3-Aminopropanal <=> beta-Alanine. 3-Aminopropanal + NAD+ + H2O <=> beta-Alanine + NADH + H+ (R00904, EC 1.2.1.3). Catalysed by aldehyde dehydrogenase (NAD+): OU5_0013, OU5_1974, OU5_6057.
8-Amino-7-(carboxyamino)nonanoate <=> Dethiobiotin. 8-Amino-7-(carboxyamino)nonanoate + ATP <=> Dethiobiotin + ADP + Orthophosphate (R12934, EC 6.3.3.3). Catalysed by dethiobiotin synthetase: OU5_4004.
S-Adenosyl-L-homocysteine <=> L-Homocysteine. S-Adenosyl-L-homocysteine + H2O <=> Adenosine + L-Homocysteine (R00192, EC 3.13.2.1). Catalysed by adenosylhomocysteinase: sahA (OU5_3897).
1D-myo-Inositol 3-phosphate <=> myo-Inositol. 1D-myo-Inositol 3-phosphate + H2O <=> myo-Inositol + Orthophosphate (R01187, EC 3.1.3.25). Catalysed by myo-inositol-1(or 4)-monophosphatase: OU5_4641.
(S)-Malate <=> Pyruvate + CO2. (S)-Malate + NADP+ <=> Pyruvate + CO2 + NADPH + H+ (R00216, EC 1.1.1.40). Catalysed by malate dehydrogenase (oxaloacetate-decarboxylating)(NADP+): OU5_3059.
sn-Glycerol 3-phosphate <=> 1-Acyl-sn-glycerol 3-phosphate. sn-Glycerol 3-phosphate + Acyl-CoA <=> 1-Acyl-sn-glycerol 3-phosphate + CoA (R00851, EC 2.3.1.15). Catalysed by glycerol-3-phosphate O-acyltransferase: plsB (OU5_2315).
1-Acyl-sn-glycerol 3-phosphate <=> Phosphatidate. Phosphatidate + CoA <=> 1-Acyl-sn-glycerol 3-phosphate + Acyl-CoA (R02241, EC 2.3.1.51). Catalysed by 1-acyl-sn-glycerol-3-phosphate acyltransferase: OU5_3442, OU5_5363.
(S)-1-Pyrroline-5-carboxylate <=> L-Proline. L-Proline + NAD+ <=> (S)-1-Pyrroline-5-carboxylate + NADH + H+ (R01248, EC 1.5.1.2). Catalysed by pyrroline-5-carboxylate reductase: OU5_3849, OU5_5960.
N6-Hydroxy-L-lysine <=> N6-Acetyl-N6-hydroxy-L-lysine. Acetyl-CoA + N6-Hydroxy-L-lysine <=> CoA + N6-Acetyl-N6-hydroxy-L-lysine (R03168, EC 2.3.1.102). Catalysed by acetyl CoA:N6-hydroxylysine acetyl transferase: OU5_1492.
dTDP-4-oxo-6-deoxy-D-glucose <=> dTDP-4-amino-4,6-dideoxy-D-galactose. dTDP-4-amino-4,6-dideoxy-D-galactose + 2-Oxoglutarate <=> dTDP-4-oxo-6-deoxy-D-glucose + L-Glutamate (R04438, EC 2.6.1.59). Catalysed by dTDP-4-amino-4,6-dideoxygalactose transaminase: rffA (OU5_3202).
Prephenate <=> 3-(4-Hydroxyphenyl)pyruvate. Prephenate + NAD+ <=> 3-(4-Hydroxyphenyl)pyruvate + CO2 + NADH + H+ (R01728, EC 1.3.1.12). Catalysed by cyclohexadieny/prephenate dehydrogenase / 3-phosphoshikimate 1-carboxyvinyltransferase: OU5_1716.
Siroheme <=> 12,18-Didecarboxysiroheme. Siroheme <=> 12,18-Didecarboxysiroheme + 2 CO2 (R12000, EC 4.1.1.111). Catalysed by siroheme decarboxylase: nirD (OU5_0461), nirL (OU5_0462), nirG (OU5_0463), nirH (OU5_0464), OU5_P0211, nirL (OU5_P0212), nirG (OU5_P0213), OU5_P0214.
L-Ornithine <=> D-Ornithine (R00672, EC 5.1.1.10). Catalysed by amino-acid racemase: OU5_0628.
L-Arogenate <=> L-Phenylalanine. L-Arogenate <=> L-Phenylalanine + H2O + CO2 (R00691, EC 4.2.1.51, 4.2.1.91). Catalysed by cyclohexadienyl dehydratase: OU5_5582; chorismate mutase / prephenate dehydratase: pheA.
L-Ornithine <=> Putrescine. L-Ornithine <=> Putrescine + CO2 (R00670, EC 4.1.1.17). Catalysed by ornithine decarboxylase: OU5_2608.
Nitrite <=> Ammonia. Ammonia + 3 NADP+ + 2 H2O <=> Nitrite + 3 NADPH + 3 H+ (R00789, EC 1.7.1.4). Catalysed by nitrite reductase [NAD(P)H] large subunit: OU5_5406.
UDP-glucuronate <=> UDP-D-galacturonate (R01385, EC 5.1.3.6). Catalysed by UDP-glucuronate 4-epimerase: OU5_5839.
UDP-N-acetyl-alpha-D-glucosamine <=> UDP-N-acetyl-D-mannosamine (R00420, EC 5.1.3.14). Catalysed by UDP-N-acetylglucosamine 2-epimerase (non-hydrolysing): OU5_1026.
Hexadecanoic acid <=> Palmitoyl-CoA. ATP + Hexadecanoic acid + CoA <=> AMP + Palmitoyl-CoA + Diphosphate (R01280, EC 6.2.1.3). Catalysed by long-chain-fatty-acid---CoA ligase: OU5_4930, OU5_4931, OU5_5090.
Ubiquinone + NADH + H+ => Ubiquinol + NAD+. Ubiquinone + NADH + H+ + 4 H+ <=> Ubiquinol + NAD+ + 4 H+ (R11945, EC 7.1.1.2). Catalysed by NADH-quinone oxidoreductase subunit A: OU5_1188; NADH-quinone oxidoreductase subunit B: nuoB (OU5_1189); NADH-quinone oxidoreductase subunit E: OU5_1191; NADH-quinone oxidoreductase subunit F: nuoF (OU5_1192); NADH-quinone oxidoreductase subunit G: nuoG (OU5_1193); NADH-quinone oxidoreductase subunit H: nuoH (OU5_1194); NADH-quinone oxidoreductase subunit I: OU5_1195; NADH-quinone oxidoreductase subunit J: OU5_1196; NADH-quinone oxidoreductase subunit K: OU5_1197; NADH-quinone oxidoreductase subunit L: nuoL (OU5_1198); NADH-quinone oxidoreductase subunit M: OU5_1199; NADH-quinone oxidoreductase subunit N: OU5_1200; NADH-quinone oxidoreductase subunit C/D: nuoC (OU5_1190).
D-Ribose 5-phosphate <=> 5-Phospho-alpha-D-ribose 1-diphosphate. ATP + D-Ribose 5-phosphate <=> AMP + 5-Phospho-alpha-D-ribose 1-diphosphate (R01049, EC 2.7.6.1). Catalysed by ribose-phosphate pyrophosphokinase: OU5_0236, prs (OU5_4440).
Thiosulfate <=> Sulfate. Thiosulfate + 5 H2O + 8 Ferricytochrome c <=> 2 Sulfate + 8 Ferrocytochrome c + 10 H+ (R10151). Catalysed by sulfur-oxidizing protein SoxY: OU5_6114.
Anthranilate <=> Catechol. Anthranilate + Oxygen + NADH + H+ <=> Catechol + Ammonia + CO2 + NAD+ (R00823, EC 1.14.12.1). Catalysed by anthranilate 1,2-dioxygenase large subunit: tpaAa (OU5_1638); anthranilate 1,2-dioxygenase small subunit: OU5_1639.
Anthranilate <=> Catechol. Anthranilate + Oxygen + NADPH + H+ <=> Catechol + Ammonia + CO2 + NADP+ (R00825, EC 1.14.12.1). Catalysed by anthranilate 1,2-dioxygenase large subunit: tpaAa; anthranilate 1,2-dioxygenase small subunit: OU5_1639.
2-Oxoadipate <=> Glutaryl-CoA. 2-Oxoadipate + CoA + NAD+ <=> Glutaryl-CoA + CO2 + NADH + H+ (R01933, EC 1.2.1.-). Catalysed by dihydrolipoyl dehydrogenase: OU5_3487, lpdA, OU5_6088; 2-oxoglutarate dehydrogenase E2 component (dihydrolipoamide succinyltransferase): sucB.
3-Dehydroshikimate <=> 3,4-Dihydroxybenzoate. 3-Dehydroshikimate <=> 3,4-Dihydroxybenzoate + H2O (R01627, EC 4.2.1.118). Catalysed by 3-dehydroshikimate dehydratase: OU5_4275.
Malonyl-[acyl-carrier protein] + Hexadecanoyl-[acp] <=> 3-Oxostearoyl-[acp]. Hexadecanoyl-[acp] + Malonyl-[acyl-carrier protein] <=> 3-Oxostearoyl-[acp] + Acyl-carrier protein + CO2 (R07762, EC 2.3.1.179, 2.3.1.41). Catalysed by 3-oxoacyl-[acyl-carrier-protein] synthase I: OU5_3039, OU5_5081; 3-oxoacyl-[acyl-carrier-protein] synthase II: OU5_1695, OU5_1799, OU5_2750, OU5_2751, OU5_3042.
3-Oxostearoyl-[acp] <=> (3R)-3-Hydroxyoctadecanoyl-[acyl-carrier protein]. 3-Oxostearoyl-[acp] + NADPH + H+ <=> (3R)-3-Hydroxyoctadecanoyl-[acyl-carrier protein] + NADP+ (R07763, EC 1.1.1.100). Catalysed by 3-oxoacyl-[acyl-carrier protein] reductase: OU5_0410, OU5_1801, OU5_2748, OU5_2797, fabG, OU5_4615, OU5_4782, OU5_5199, OU5_5375, OU5_5971, OU5_6044.
(3R)-3-Hydroxyoctadecanoyl-[acyl-carrier protein] <=> (2E)-Octadecenoyl-[acp]. (3R)-3-Hydroxyoctadecanoyl-[acyl-carrier protein] <=> (2E)-Octadecenoyl-[acp] + H2O (R07764, EC 2.3.1.-, 4.2.1.-). Catalysed by 3-hydroxyacyl-[acyl-carrier-protein] dehydratase: fabZ.
(2E)-Octadecenoyl-[acp] <=> Octadecanoyl-[acyl-carrier protein]. (2E)-Octadecenoyl-[acp] + NADH + H+ <=> Octadecanoyl-[acyl-carrier protein] + NAD+ (R07765, EC 1.3.1.9). Catalysed by enoyl-[acyl-carrier protein] reductase I: OU5_0684.
Retinol <=> Retinal. Retinol + NAD+ <=> Retinal + NADH + H+ (R02124, EC 1.1.1.1). Catalysed by S-(hydroxymethyl)glutathione dehydrogenase / alcohol dehydrogenase: adhC (OU5_2273); alcohol dehydrogenase, propanol-preferring: OU5_0941.
CoA <=> Acyl-carrier protein. CoA + Apo-[acyl-carrier protein] <=> Adenosine 3',5'-bisphosphate + Acyl-carrier protein (R01625, EC 2.7.8.7). Catalysed by enterobactin synthetase component D / holo-[acyl-carrier protein] synthase: OU5_5050.
Acyl-carrier protein <=> Pantetheine 4'-phosphate. Acyl-carrier protein + H2O <=> Pantetheine 4'-phosphate + Apo-[acyl-carrier protein] (R01623, EC 3.1.4.14). Catalysed by acyl carrier protein phosphodiesterase: OU5_2128.
Pantetheine 4'-phosphate <=> Dephospho-CoA. Dephospho-CoA + H2O <=> Pantetheine 4'-phosphate + AMP (R03036, EC 3.6.1.9). Catalysed by nucleoside triphosphate diphosphatase: OU5_5078.
Acetoacetyl-CoA <=> Acetoacetate. Succinyl-CoA + Acetoacetate <=> Succinate + Acetoacetyl-CoA (R00410, EC 2.8.3.5). Catalysed by 3-oxoacid CoA-transferase subunit A: OU5_5890; 3-oxoacid CoA-transferase subunit B: OU5_5889.
Acetoacetyl-CoA <=> Acetoacetate. ATP + Acetoacetate + CoA <=> AMP + Diphosphate + Acetoacetyl-CoA (R01357, EC 6.2.1.16). Catalysed by acetoacetyl-CoA synthetase: OU5_0109.
Acetoacetyl-CoA <=> (S)-3-Hydroxybutanoyl-CoA. (S)-3-Hydroxybutanoyl-CoA + NADP+ <=> Acetoacetyl-CoA + NADPH + H+ (R01976, EC 1.1.1.157). Catalysed by 3-hydroxybutyryl-CoA dehydrogenase: hbd-7.
(S)-3-Hydroxybutanoyl-CoA <=> (R)-3-Hydroxybutanoyl-CoA (R03276, EC 5.1.2.3). Catalysed by 3-hydroxyacyl-CoA dehydrogenase / enoyl-CoA hydratase / 3-hydroxybutyryl-CoA epimerase: OU5_5360; 3-hydroxyacyl-CoA dehydrogenase / enoyl-CoA hydratase / 3-hydroxybutyryl-CoA epimerase / enoyl-CoA isomerase: fadB.
(R)-3-Hydroxybutanoyl-CoA <=> Poly-beta-hydroxybutyrate. n (R)-3-Hydroxybutanoyl-CoA <=> Poly-beta-hydroxybutyrate + n CoA (R04254, EC 2.3.1.304). Catalysed by poly[(R)-3-hydroxyalkanoate] polymerase subunit PhaC: phaC (OU5_0378), phaC1 (OU5_3069), phaC2 (OU5_3071), OU5_P0127.
3-Oxopropanoate <=> beta-Alanine. L-Alanine + 3-Oxopropanoate <=> Pyruvate + beta-Alanine (R00907, EC 2.6.1.18). Catalysed by beta-alanine--pyruvate transaminase: OU5_2766.
3-Oxopropanoate <=> beta-Alanine. beta-Alanine + 2-Oxoglutarate <=> 3-Oxopropanoate + L-Glutamate (R00908, EC 2.6.1.19). Catalysed by 4-aminobutyrate aminotransferase / (S)-3-amino-2-methylpropionate transaminase / 5-aminovalerate transaminase: OU5_4733.
Propanoyl-CoA <=> Propanoyl phosphate. Propanoyl-CoA + Orthophosphate <=> Propanoyl phosphate + CoA (R00921, EC 2.3.1.8). Catalysed by phosphate acetyltransferase: OU5_0232; phosphate acetyltransferase: OU5_2524.
Propanoyl-CoA <=> 2-Methylacetoacetyl-CoA. Propanoyl-CoA + Acetyl-CoA <=> CoA + 2-Methylacetoacetyl-CoA (R00927, EC 2.3.1.16). Catalysed by acetyl-CoA acyltransferase: OU5_1739, fadA.
Propanoyl-CoA <=> Enzyme N6-(S-propyldihydrolipoyl)lysine. Propanoyl-CoA + Enzyme N6-(dihydrolipoyl)lysine <=> CoA + Enzyme N6-(S-propyldihydrolipoyl)lysine (R10998, EC 2.3.1.168). Catalysed by 2-oxoisovalerate dehydrogenase E2 component (dihydrolipoyl transacylase): OU5_6089.
2,5-Dichloro-4-oxohex-2-enedioate <=> 2,5-Dichloro-carboxymethylenebut-2-en-4-olide. 2,5-Dichloro-carboxymethylenebut-2-en-4-olide + H2O <=> 2,5-Dichloro-4-oxohex-2-enedioate (R06835, EC 3.1.1.45). Catalysed by carboxymethylenebutenolidase: OU5_0815, OU5_0826.
Fumarate <=> L-Aspartate. L-Aspartate <=> Fumarate + Ammonia (R00490, EC 4.3.1.1). Catalysed by aspartate ammonia-lyase: aspA (OU5_3539).
L-Glutamate <=> L-Glutamine. L-Glutamine + H2O <=> L-Glutamate + Ammonia (R00256, EC 3.5.1.2, 3.5.1.38, 6.3.5.5). Catalysed by glutaminase: glsA (OU5_0811); carbamoyl-phosphate synthase large subunit: OU5_2643; carbamoyl-phosphate synthase small subunit: OU5_2644; glutamin-(asparagin-)ase: ansB (OU5_5665).
2-Oxoglutaramate <=> 2-Oxoglutarate. 2-Oxoglutaramate + H2O <=> 2-Oxoglutarate + Ammonia (R00269, EC 3.5.1.3). Catalysed by omega-amidase: OU5_4662.
L-Glutamate <=> D-Glutamate (R00260, EC 5.1.1.3). Catalysed by glutamate racemase: OU5_4448.
2-Oxoglutarate <=> L-Glutamate. 2 L-Glutamate + NADP+ <=> L-Glutamine + 2-Oxoglutarate + NADPH + H+ (R00114, EC 1.4.1.13). Catalysed by glutamate synthase (NADPH) large chain: OU5_3048; glutamate synthase (NADPH) small chain: OU5_3047.
L-Glutamate <=> (S)-1-Pyrroline-5-carboxylate. (S)-1-Pyrroline-5-carboxylate + NAD+ + 2 H2O <=> L-Glutamate + NADH + H+ (R00707, EC 1.2.1.88). Catalysed by RHH-type transcriptional regulator, proline utilization regulon repressor / proline dehydrogenase / delta 1-pyrroline-5-carboxylate dehydrogenase: OU5_3011.
2-Oxoglutarate <=> L-Glutamate. L-Glutamate + NAD+ + H2O <=> 2-Oxoglutarate + Ammonia + NADH + H+ (R00243, EC 1.4.1.2). Catalysed by glutamate dehydrogenase: OU5_0636.
Glyoxylate <=> 2-Hydroxy-3-oxopropanoate. 2 Glyoxylate <=> 2-Hydroxy-3-oxopropanoate + CO2 (R00013, EC 4.1.1.47). Catalysed by tartronate-semialdehyde synthase: OU5_5212.
Glyoxylate <=> Glycolate. Glycolate + NADP+ <=> Glyoxylate + NADPH + H+ (R00465, EC 1.1.1.79). Catalysed by glyoxylate/hydroxypyruvate/2-ketogluconate reductase: OU5_2469.
(4R)-4-Hydroxy-2-oxoglutarate <=> L-erythro-4-Hydroxyglutamate. L-erythro-4-Hydroxyglutamate + 2-Oxoglutarate <=> (4R)-4-Hydroxy-2-oxoglutarate + L-Glutamate (R05052, EC 2.6.1.1). Catalysed by aspartate aminotransferase: OU5_5114.
L-erythro-4-Hydroxyglutamate <=> L-1-Pyrroline-3-hydroxy-5-carboxylate. L-1-Pyrroline-3-hydroxy-5-carboxylate + NAD+ + 2 H2O <=> L-erythro-4-Hydroxyglutamate + NADH + H+ (R04444, EC 1.2.1.88). Catalysed by RHH-type transcriptional regulator, proline utilization regulon repressor / proline dehydrogenase / delta 1-pyrroline-5-carboxylate dehydrogenase: OU5_3011.
L-erythro-4-Hydroxyglutamate <=> L-1-Pyrroline-3-hydroxy-5-carboxylate. L-1-Pyrroline-3-hydroxy-5-carboxylate + NADP+ + 2 H2O <=> L-erythro-4-Hydroxyglutamate + NADPH + H+ (R04445, EC 1.2.1.88). Catalysed by RHH-type transcriptional regulator, proline utilization regulon repressor / proline dehydrogenase / delta 1-pyrroline-5-carboxylate dehydrogenase: OU5_3011.
L-erythro-4-Hydroxyglutamate <=> L-4-Hydroxyglutamate semialdehyde. L-erythro-4-Hydroxyglutamate + NADH + H+ <=> L-4-Hydroxyglutamate semialdehyde + NAD+ + H2O (R05051, EC 1.2.1.88). Catalysed by RHH-type transcriptional regulator, proline utilization regulon repressor / proline dehydrogenase / delta 1-pyrroline-5-carboxylate dehydrogenase: OU5_3011.
Glyoxylate <=> Glycolate. Glycolate + Acceptor <=> Glyoxylate + Reduced acceptor (R00476, EC 1.1.99.14). Catalysed by glycolate dehydrogenase FAD-linked subunit: OU5_1096; glycolate dehydrogenase FAD-binding subunit: OU5_1097; glycolate dehydrogenase iron-sulfur subunit: OU5_1098.
Glycolaldehyde <=> Glycolate. Glycolaldehyde + NAD+ + H2O <=> Glycolate + NADH + H+ (R01333, EC 1.2.1.21). Catalysed by lactaldehyde dehydrogenase / glycolaldehyde dehydrogenase: aldB (OU5_5643), OU5_6020.
Pyridoxine <=> Pyridoxine phosphate. ATP + Pyridoxine <=> ADP + Pyridoxine phosphate (R01909, EC 2.7.1.35). Catalysed by pyridoxine kinase: pdxY (OU5_3509).
Hydroxypyruvate <=> 2-Hydroxy-3-oxopropanoate (R01394, EC 5.3.1.22). Catalysed by hydroxypyruvate isomerase: OU5_5211.
Glycine <=> L-Threonine. L-Threonine <=> Glycine + Acetaldehyde (R00751, EC 4.1.2.48). Catalysed by threonine aldolase: OU5_3967, OU5_5009.
Glycine <=> Hydrogen cyanide. Glycine + 2 Acceptor <=> Hydrogen cyanide + CO2 + 2 Reduced acceptor (R05704, EC 1.4.99.5). Catalysed by hydrogen cyanide synthase HcnA: OU5_6068; hydrogen cyanide synthase HcnB: OU5_6069; hydrogen cyanide synthase HcnC: OU5_6070.
Ammonia <=> Hydroxylamine. Ammonia + NAD+ + H2O <=> Hydroxylamine + NADH + H+ (R00143, EC 1.7.99.1). Catalysed by nitrite reductase (NO-forming) / hydroxylamine reductase: nirS.
Ammonia <=> Carbamoyl phosphate. ATP + Ammonia + HCO3- <=> ADP + Carbamoyl phosphate + H2O (R00150, EC 2.7.2.2). Catalysed by carbamate kinase: OU5_4896.
alpha-Aminopropiononitrile <=> Alanine. alpha-Aminopropiononitrile + 2 H2O <=> Alanine + Ammonia (R03542, EC 3.5.5.1). Catalysed by nitrilase: OU5_0217, OU5_0983.
gamma-Amino-gamma-cyanobutanoate <=> Glutamate. gamma-Amino-gamma-cyanobutanoate + 2 H2O <=> Glutamate + Ammonia (R01887, EC 3.5.5.1). Catalysed by nitrilase: OU5_0217, OU5_0983.
Oxaloacetate <=> Pyruvate. Oxaloacetate <=> Pyruvate + CO2 (R00217, EC 4.1.1.112). Catalysed by oxaloacetate decarboxylase: OU5_5864.
Pyruvate <=> (S)-Lactate. (S)-Lactate + 2 Ferricytochrome c <=> Pyruvate + 2 Ferrocytochrome c + 2 H+ (R00196, EC 1.1.2.3). Catalysed by L-lactate dehydrogenase (cytochrome): lldD (OU5_0797).
Acetate <=> Acetyl-CoA. ATP + Acetate + CoA <=> ADP + Acetyl-CoA + Orthophosphate (R00229, EC 6.2.1.13). Catalysed by acetate---CoA ligase (ADP-forming): OU5_1977.
Acetate <=> Acetyl adenylate. ATP + Acetate <=> Diphosphate + Acetyl adenylate (R00316, EC 6.2.1.1). Catalysed by acetyl-CoA synthetase: OU5_0224, OU5_0535, OU5_4372, OU5_4990.
Acetyl adenylate <=> Acetyl-CoA. Acetyl adenylate + CoA <=> AMP + Acetyl-CoA (R00236, EC 6.2.1.1). Catalysed by acetyl-CoA synthetase: OU5_0224, OU5_0535, OU5_4372, OU5_4990.
Acetaldehyde <=> Acetate. Acetaldehyde + NAD+ + H2O <=> Acetate + NADH + H+ (R00710, EC 1.2.1.3). Catalysed by aldehyde dehydrogenase (NAD+): OU5_0013, OU5_1974, OU5_6057.
Acetaldehyde <=> Acetate. Acetaldehyde + NADP+ + H2O <=> Acetate + NADPH + H+ (R00711, EC 1.2.1.-). Catalysed by aldehyde dehydrogenase: OU5_0002, OU5_4190, OU5_6119.
Acetaldehyde <=> Phosphonoacetaldehyde. Phosphonoacetaldehyde + H2O <=> Acetaldehyde + Orthophosphate (R00747, EC 3.11.1.1). Catalysed by phosphonoacetaldehyde hydrolase: OU5_0003, phnX (OU5_1265).
D-Ribose 1,5-bisphosphate <=> 5-Phospho-alpha-D-ribose 1-diphosphate. D-Ribose 1,5-bisphosphate + ATP <=> 5-Phospho-alpha-D-ribose 1-diphosphate + ADP (R06836, EC 2.7.4.23). Catalysed by ribose 1,5-bisphosphokinase: OU5_5017.
Methylglyoxal <=> Pyruvate. Methylglyoxal + NAD+ + H2O <=> Pyruvate + NADH + H+ (R00203, EC 1.2.1.22). Catalysed by lactaldehyde dehydrogenase / glycolaldehyde dehydrogenase: aldB, OU5_6020.
Pyruvate <=> Acetyl-CoA. Pyruvate + CoA + NAD+ <=> Acetyl-CoA + CO2 + NADH + H+ (R00209, EC 1.2.1.104). Catalysed by pyruvate dehydrogenase E1 component subunit alpha: OU5_0225; pyruvate dehydrogenase E1 component subunit beta: OU5_0226; pyruvate dehydrogenase E1 component: aceE1 (OU5_2996); dihydrolipoyl dehydrogenase: OU5_3487, lpdA, OU5_6088; pyruvate dehydrogenase E2 component (dihydrolipoyllysine-residue acetyltransferase): OU5_0227, OU5_2997.
Pyruvate <=> (R)-Lactate. (R)-Lactate + Acceptor <=> Pyruvate + Reduced acceptor (R00297, EC 1.1.99.6). Catalysed by D-lactate dehydrogenase: OU5_2661.
Pyruvate <=> (R)-Lactate. (R)-Lactate + NAD+ <=> Pyruvate + NADH + H+ (R00704, EC 1.1.1.28). Catalysed by D-lactate dehydrogenase: OU5_5070.
Pyruvate <=> L-Cysteine. L-Cysteine + H2O <=> Hydrogen sulfide + Pyruvate + Ammonia (R00782, EC 4.4.1.1, 4.4.1.13). Catalysed by cystathionine gamma-lyase: OU5_5249; cysteine-S-conjugate beta-lyase: uvs11.
L-Cystine <=> Thiocysteine. L-Cystine + H2O <=> Pyruvate + Ammonia + Thiocysteine (R02408, EC 4.4.1.1, 4.4.1.13). Catalysed by cystathionine gamma-lyase: OU5_5249; cysteine-S-conjugate beta-lyase: uvs11.
L-Cysteate <=> 3-Sulfopyruvate. L-Cysteate + 2-Oxoglutarate <=> 3-Sulfopyruvate + L-Glutamate (R02433, EC 2.6.1.1). Catalysed by aspartate aminotransferase: OU5_5114.
L-Cysteate <=> Pyruvate. L-Cysteate + H2O <=> Pyruvate + HSO3- + Ammonia (R07634, EC 4.4.1.25). Catalysed by L-cysteate sulfo-lyase: OU5_6079.
D-Alanine <=> D-Alanyl-D-alanine. ATP + 2 D-Alanine <=> ADP + Orthophosphate + D-Alanyl-D-alanine (R01150, EC 6.3.2.4). Catalysed by D-alanine-D-alanine ligase: OU5_4429, OU5_4536.
Pyruvate <=> Mercaptopyruvate. Mercaptopyruvate + Thioredoxin <=> Hydrogen sulfide + Pyruvate + Thioredoxin disulfide (R03105, EC 2.8.1.2). Catalysed by thiosulfate/3-mercaptopyruvate sulfurtransferase: OU5_2949, OU5_3822.
L-Cysteine <=> D-Cysteine (R00903, EC 5.1.1.10). Catalysed by amino-acid racemase: OU5_0628.
D-Cysteine <=> Pyruvate. D-Cysteine + H2O <=> Hydrogen sulfide + Ammonia + Pyruvate (R01874, EC 4.4.1.15). Catalysed by D-cysteine desulfhydrase: OU5_3240.
Pyruvate <=> Acetate. Pyruvate + Ubiquinone + H2O <=> Acetate + Ubiquinol + CO2 (R03145, EC 1.2.5.1). Catalysed by pyruvate dehydrogenase (quinone): poxB (OU5_0090).
3-Sulfinylpyruvate <=> 3-Sulfino-L-alanine. 3-Sulfino-L-alanine + 2-Oxoglutarate <=> 3-Sulfinylpyruvate + L-Glutamate (R02619, EC 2.6.1.1). Catalysed by aspartate aminotransferase: OU5_5114.
L-Cysteine + [Enzyme]-cysteine <=> [Enzyme]-S-sulfanylcysteine. [Enzyme]-cysteine + L-Cysteine <=> [Enzyme]-S-sulfanylcysteine + L-Alanine (R07460, EC 2.8.1.7). Catalysed by cysteine desulfurase: OU5_1459, OU5_4645.
Mercaptopyruvate <=> L-Cysteine. L-Cysteine + 2-Oxoglutarate <=> Mercaptopyruvate + Glutamate (R00896, EC 2.6.1.1). Catalysed by aspartate aminotransferase: OU5_5114.
Phosphoenolpyruvate <=> Pyruvate. Nucleoside triphosphate + Pyruvate <=> NDP + Phosphoenolpyruvate (R02320, EC 2.7.1.40). Catalysed by pyruvate kinase: pyk, OU5_5207.
Oxaloacetate <=> L-Aspartate. L-Aspartate + H2O + Oxygen <=> Oxaloacetate + Ammonia + Hydrogen peroxide (R00357, EC 1.4.3.16). Catalysed by L-aspartate oxidase: OU5_2015.
Glyoxylate <=> Glycolate. Glycolate + NAD+ <=> Glyoxylate + NADH + H+ (R00717, EC 1.1.1.29). Catalysed by glycerate dehydrogenase: OU5_4485.
2-Oxoglutarate <=> Succinyl-CoA. 2-Oxoglutarate + CoA + NAD+ <=> Succinyl-CoA + CO2 + NADH + H+ (R08549, EC 1.2.1.105). Catalysed by 2-oxoglutarate dehydrogenase E1 component: OU5_5231; dihydrolipoyl dehydrogenase: OU5_3487, lpdA, OU5_6088; 2-oxoglutarate dehydrogenase E2 component (dihydrolipoamide succinyltransferase): sucB.
D-Glutamate <=> D-Glutamine. D-Glutamine + H2O <=> D-Glutamate + Ammonia (R01579, EC 3.5.1.2, 3.5.1.38). Catalysed by glutaminase: glsA; glutamin-(asparagin-)ase: ansB.
L-Glutamine <=> D-Glutamine (R00579, EC 5.1.1.10). Catalysed by amino-acid racemase: OU5_0628.
5'-Methylthioadenosine <=> 5'-S-Methyl-5'-thioinosine. 5'-Methylthioadenosine + H2O <=> 5'-S-Methyl-5'-thioinosine + Ammonia (R09660, EC 3.5.4.31). Catalysed by 5-methylthioadenosine/S-adenosylhomocysteine deaminase: OU5_1723.
5'-S-Methyl-5'-thioinosine <=> S-Methyl-5-thio-D-ribose 1-phosphate. 5'-S-Methyl-5'-thioinosine + Orthophosphate <=> Hypoxanthine + S-Methyl-5-thio-D-ribose 1-phosphate (R09668, EC 2.4.2.44). Catalysed by 5'-methylthioinosine phosphorylase: OU5_5481.
Succinate semialdehyde <=> 2,4-Dihydroxyhept-2-enedioate. Succinate semialdehyde + Pyruvate <=> 2,4-Dihydroxyhept-2-enedioate (R01647, EC 4.1.2.52). Catalysed by 4-hydroxy-2-oxoheptanedioate aldolase: hpaI (OU5_5644), OU5_P0049.
2-Methylpropanoyl-CoA <=> 2-Methylprop-2-enoyl-CoA. 2-Methylpropanoyl-CoA + Acceptor <=> 2-Methylprop-2-enoyl-CoA + Reduced acceptor (R02661, EC 1.3.8.1, 1.3.8.7). Catalysed by butyryl-CoA dehydrogenase: OU5_0532; acyl-CoA dehydrogenase: OU5_1231, OU5_1978, OU5_5434.
2-Methylprop-2-enoyl-CoA <=> (S)-3-Hydroxyisobutyryl-CoA. 2-Methylprop-2-enoyl-CoA + H2O <=> (S)-3-Hydroxyisobutyryl-CoA (R04224, EC 4.2.1.17). Catalysed by enoyl-CoA hydratase: OU5_0531; 3-hydroxyacyl-CoA dehydrogenase / enoyl-CoA hydratase / 3-hydroxybutyryl-CoA epimerase: OU5_5360; 3-hydroxyacyl-CoA dehydrogenase / enoyl-CoA hydratase / 3-hydroxybutyryl-CoA epimerase / enoyl-CoA isomerase: fadB.
(S)-3-Hydroxyisobutyrate <=> (S)-Methylmalonate semialdehyde. (S)-3-Hydroxyisobutyrate + NAD+ <=> (S)-Methylmalonate semialdehyde + NADH + H+ (R05066, EC 1.1.1.31). Catalysed by 3-hydroxyisobutyrate dehydrogenase: OU5_2756.
(S)-Methylmalonate semialdehyde <=> Propanoyl-CoA. (S)-Methylmalonate semialdehyde + CoA + NAD+ <=> Propanoyl-CoA + CO2 + NADH + H+ (R00935, EC 1.2.1.27). Catalysed by malonate-semialdehyde dehydrogenase (acetylating) / methylmalonate-semialdehyde dehydrogenase: mmsA1, OU5_2757, OU5_2765.
(S)-Methylmalonate semialdehyde <=> Methylmalonate. (S)-Methylmalonate semialdehyde + NAD+ + H2O <=> Methylmalonate + NADH + H+ (R03869, EC 1.2.1.3). Catalysed by aldehyde dehydrogenase (NAD+): OU5_0013, OU5_1974, OU5_6057.
(S)-Methylmalonate semialdehyde <=> L-3-Aminoisobutanoate. L-Alanine + (S)-Methylmalonate semialdehyde <=> Pyruvate + L-3-Aminoisobutanoate (R04187, EC 2.6.1.18). Catalysed by beta-alanine--pyruvate transaminase: OU5_2766.
(S)-Methylmalonate semialdehyde <=> L-3-Aminoisobutanoate. L-3-Aminoisobutanoate + 2-Oxoglutarate <=> (S)-Methylmalonate semialdehyde + L-Glutamate (R04188, EC 2.6.1.22). Catalysed by 4-aminobutyrate aminotransferase / (S)-3-amino-2-methylpropionate transaminase / 5-aminovalerate transaminase: OU5_4733.
2-Methylpropanoyl-CoA <=> [Dihydrolipoyllysine-residue (2-methylpropanoyl)transferase] S-(2-methylpropanoyl)dihydrolipoyllysine. 2-Methylpropanoyl-CoA + Enzyme N6-(dihydrolipoyl)lysine <=> CoA + [Dihydrolipoyllysine-residue (2-methylpropanoyl)transferase] S-(2-methylpropanoyl)dihydrolipoyllysine (R02662, EC 2.3.1.168). Catalysed by 2-oxoisovalerate dehydrogenase E2 component (dihydrolipoyl transacylase): OU5_6089.
D-Phenylalanine <=> Phenylpyruvate. D-Phenylalanine + H2O + Quinone <=> Phenylpyruvate + Ammonia + Hydroquinone (R01374, EC 1.4.5.1). Catalysed by D-amino-acid dehydrogenase: OU5_3630, OU5_3886.
Phenylpyruvate <=> 2-Hydroxyphenylacetate. Phenylpyruvate + Oxygen <=> 2-Hydroxyphenylacetate + CO2 (R01372, EC 1.13.11.27). Catalysed by 4-hydroxyphenylpyruvate dioxygenase: hpd.
2-Phenylacetamide <=> Phenylacetic acid. 2-Phenylacetamide + H2O <=> Phenylacetic acid + Ammonia (R02540, EC 3.5.1.4). Catalysed by amidase: OU5_1078, OU5_4977.
Phenylacetic acid <=> Phenylacetaldehyde. Phenylacetaldehyde + NAD+ + H2O <=> Phenylacetic acid + NADH + H+ (R02536, EC 1.2.1.39). Catalysed by phenylacetaldehyde dehydrogenase: OU5_1442.
L-Phenylalanine <=> N-Acetyl-L-phenylalanine. Acetyl-CoA + L-Phenylalanine <=> CoA + N-Acetyl-L-phenylalanine (R00693, EC 2.3.1.53). Catalysed by L-phenylalanine/L-methionine N-acetyltransferase: OU5_0629.
L-Phenylalanine <=> 2-Phenylacetamide. L-Phenylalanine + Oxygen <=> 2-Phenylacetamide + CO2 (R00698, EC 1.11.1.21). Catalysed by catalase-peroxidase: katG (OU5_5972).
L-Phenylalanine <=> L-Tyrosine. Tetrahydrobiopterin + L-Phenylalanine + Oxygen <=> Dihydrobiopterin + L-Tyrosine + H2O (R01795, EC 1.14.16.1). Catalysed by phenylalanine-4-hydroxylase: OU5_5116.
4-Hydroxyphenylacetaldehyde <=> 4-Hydroxyphenylacetate. 4-Hydroxyphenylacetaldehyde + NAD+ + H2O <=> 4-Hydroxyphenylacetate + NADH + H+ (R02695, EC 1.2.1.39). Catalysed by phenylacetaldehyde dehydrogenase: OU5_1442.
Mandelonitrile <=> Prunasin. Prunasin + H2O <=> Mandelonitrile + D-Glucose (R02558, EC 3.2.1.21). Catalysed by beta-glucosidase: OU5_2120.
Prunasin <=> Amygdalin. Prunasin + D-Glucose <=> Amygdalin + H2O (R02985, EC 3.2.1.21). Catalysed by beta-glucosidase: OU5_2120.
Quercetin <=> Isoquercitrin. Isoquercitrin + H2O <=> Quercetin + beta-D-Glucose (R13065, EC 3.2.1.21). Catalysed by beta-glucosidase: OU5_2120.
4-Coumaryl alcohol <=> p-Hydroxyphenyl lignin (R04007, EC 1.11.1.21). Catalysed by catalase-peroxidase: katG.
Coniferyl alcohol <=> Guaiacyl lignin (R02596, EC 1.11.1.21). Catalysed by catalase-peroxidase: katG.
Sinapyl alcohol <=> Syringyl lignin (R03919, EC 1.11.1.21). Catalysed by catalase-peroxidase: katG.
Itaconate <=> Itaconyl-CoA. ATP + Itaconate + CoA <=> ADP + Orthophosphate + Itaconyl-CoA (R02404, EC 6.2.1.5). Catalysed by succinyl-CoA synthetase alpha subunit: sucD; succinyl-CoA synthetase beta subunit: sucC.
Glycerone phosphate <=> Methylglyoxal. Glycerone phosphate <=> Methylglyoxal + Orthophosphate (R01016, EC 4.2.3.3). Catalysed by methylglyoxal synthase: mgsA (OU5_4903).
2-Deoxy-5-keto-D-gluconic acid 6-phosphate <=> 2-Deoxy-5-keto-D-gluconic acid. 2-Deoxy-5-keto-D-gluconic acid + ATP <=> 2-Deoxy-5-keto-D-gluconic acid 6-phosphate + ADP (R05661, EC 2.7.1.92). Catalysed by 5-dehydro-2-deoxygluconokinase: OU5_0768.
GTP <=> GMP. GTP + H2O <=> GMP + Diphosphate (R00426, EC 3.6.1.9). Catalysed by nucleoside triphosphate diphosphatase: OU5_5078.
GTP <=> Guanosine 3'-diphosphate 5'-triphosphate. ATP + GTP <=> AMP + Guanosine 3'-diphosphate 5'-triphosphate (R00429, EC 2.7.6.5). Catalysed by GTP pyrophosphokinase: OU5_5077; GTP diphosphokinase / guanosine-3',5'-bis(diphosphate) 3'-diphosphatase: spoT (OU5_3601).
Guanosine 3'-diphosphate 5'-triphosphate <=> Guanosine 3',5'-bis(diphosphate). Guanosine 3'-diphosphate 5'-triphosphate + H2O <=> Guanosine 3',5'-bis(diphosphate) + Orthophosphate (R03409, EC 3.6.1.11, 3.6.1.40). Catalysed by exopolyphosphatase / guanosine-5'-triphosphate,3'-diphosphate pyrophosphatase: OU5_1048, ppx (OU5_3698).
Guanosine 3',5'-bis(diphosphate) <=> GDP. Guanosine 3',5'-bis(diphosphate) + H2O <=> GDP + Diphosphate (R00336, EC 3.1.7.2). Catalysed by GTP diphosphokinase / guanosine-3',5'-bis(diphosphate) 3'-diphosphatase: spoT.
GDP <=> GTP. GTP + Pyruvate <=> GDP + Phosphoenolpyruvate (R00430, EC 2.7.1.40). Catalysed by pyruvate kinase: pyk, OU5_5207.
GTP <=> 3',5'-Cyclic GMP. GTP <=> 3',5'-Cyclic GMP + Diphosphate (R00434, EC 4.6.1.1). Catalysed by adenylate cyclase, class 1: OU5_3673.
3',5'-Cyclic GMP <=> GMP. 3',5'-Cyclic GMP + H2O <=> GMP (R01234, EC 3.1.4.17). Catalysed by 3',5'-cyclic-nucleotide phosphodiesterase: OU5_2082.

This pathway is Metabolic pathways - Pseudomonas mandelii.
KEGG pathway pman01100
